# Arginine and proline metabolism - Methylobacterium sp. XJLW
KEGG pathway metx00330
Organism: Methylobacterium sp. XJLW (Prokaryotes > Bacteria > Alphaproteobacteria > Methylobacterium)
Projected from a reference pathway through KEGG orthologs, so not all of it need apply to this organism.
Only part of this genome's gene assignments is listed here.
Class: Metabolism > Amino acid metabolism

[Polyamine biosynthesis, arginine => ornithine => putrescine (module M00134, complete in this genome)]
(1) L-Arginine => L-Ornithine. L-Arginine + H2O <=> L-Ornithine + Urea (R00551, EC 3.5.3.1). Catalysed by arginase: A3862_18465.
(2) L-Ornithine => Putrescine. L-Ornithine <=> Putrescine + CO2 (R00670, EC 4.1.1.17). Catalysed by ornithine decarboxylase: A3862_08115, A3862_09345.

[Proline degradation, proline => glutamate (module M00970, complete in this genome)]
(1) L-Proline => (S)-1-Pyrroline-5-carboxylate. L-Proline + Quinone <=> (S)-1-Pyrroline-5-carboxylate + Hydroquinone (R01253, EC 1.5.5.2). Catalysed by RHH-type transcriptional regulator, proline utilization regulon repressor / proline dehydrogenase / delta 1-pyrroline-5-carboxylate dehydrogenase: putA (A3862_16670).
(2) (S)-1-Pyrroline-5-carboxylate <=> L-Glutamate 5-semialdehyde. L-Glutamate 5-semialdehyde <=> (S)-1-Pyrroline-5-carboxylate + H2O (R03314). Non-enzymatic.
(3) L-Glutamate 5-semialdehyde => L-Glutamate. L-Glutamate 5-semialdehyde + NADP+ + H2O <=> L-Glutamate + NADPH + H+ (R13148, EC 1.2.1.88). Catalysed by RHH-type transcriptional regulator, proline utilization regulon repressor / proline dehydrogenase / delta 1-pyrroline-5-carboxylate dehydrogenase: putA.

[GABA biosynthesis, eukaryotes, putrescine => GABA (module M00135, partly present)]
(1) Putrescine => N-Acetylputrescine. Reaction R01156.
(2) N-Acetylputrescine => N4-Acetylaminobutanal. N-Acetylputrescine + H2O + Oxygen <=> N4-Acetylaminobutanal + Ammonia + Hydrogen peroxide (R04025, EC 1.4.3.4). Catalysed by monoamine oxidase: A3862_04790, A3862_26630.
(3) N4-Acetylaminobutanal => 4-Acetamidobutanoate. N4-Acetylaminobutanal + NAD+ + H2O <=> 4-Acetamidobutanoate + NADH + H+ (R05050, EC 1.2.1.3). Catalysed by aldehyde dehydrogenase (NAD+): A3862_07665.
(4) 4-Acetamidobutanoate => 4-Aminobutanoate. Reaction R01987.

[Further reactions]
* L-Arginine <=> Guanidinoacetate. L-Arginine + Glycine <=> L-Ornithine + Guanidinoacetate (R00565, EC 2.1.4.1). Catalysed by glycine amidinotransferase: A3862_25690.
* L-Glutamate => L-Glutamyl 5-phosphate. ATP + L-Glutamate <=> ADP + L-Glutamyl 5-phosphate (R00239, EC 2.7.2.11). Catalysed by glutamate 5-kinase: A3862_01735.
* 4-Guanidinobutanamide => 4-Guanidinobutanoate. 4-Guanidinobutanamide + H2O <=> 4-Guanidinobutanoate + Ammonia (R03180, EC 3.5.1.4). Catalysed by amidase: A3862_04095, A3862_26100.
* 4-Aminobutanoate => 4-Guanidinobutanoate. L-Arginine + 4-Aminobutanoate <=> L-Ornithine + 4-Guanidinobutanoate (R01989, EC 2.1.4.1). Catalysed by glycine amidinotransferase: A3862_25690.
* 4-Aminobutyraldehyde => 4-Aminobutanoate. 4-Aminobutyraldehyde + NADP+ + H2O <=> 4-Aminobutanoate + NADPH + H+ (R01986, EC 1.2.1.3). Catalysed by aldehyde dehydrogenase (NAD+): A3862_07665.
* 4-Aminobutyraldehyde => 4-Aminobutanoate. 4-Aminobutyraldehyde + NAD+ + H2O <=> 4-Aminobutanoate + NADH + H+ (R02549, EC 1.2.1.3). Catalysed by aldehyde dehydrogenase (NAD+): A3862_07665.
* Creatinine <=> Creatine. Creatinine + H2O <=> Creatine (R01884, EC 3.5.2.10). Catalysed by creatinine amidohydrolase: A3862_26150.
* L-Glutamate 5-semialdehyde => L-Glutamate. L-Glutamate 5-semialdehyde + NAD+ + H2O <=> L-Glutamate + NADH + H+ (R00245, EC 1.2.1.88). Catalysed by RHH-type transcriptional regulator, proline utilization regulon repressor / proline dehydrogenase / delta 1-pyrroline-5-carboxylate dehydrogenase: putA.
* (S)-1-Pyrroline-5-carboxylate => L-Glutamate. (S)-1-Pyrroline-5-carboxylate + NAD+ + 2 H2O <=> L-Glutamate + NADH + H+ (R00707, EC 1.2.1.88). Catalysed by RHH-type transcriptional regulator, proline utilization regulon repressor / proline dehydrogenase / delta 1-pyrroline-5-carboxylate dehydrogenase: putA.
* L-4-Hydroxyglutamate semialdehyde => L-erythro-4-Hydroxyglutamate. L-erythro-4-Hydroxyglutamate + NADH + H+ <=> L-4-Hydroxyglutamate semialdehyde + NAD+ + H2O (R05051, EC 1.2.1.88). Catalysed by RHH-type transcriptional regulator, proline utilization regulon repressor / proline dehydrogenase / delta 1-pyrroline-5-carboxylate dehydrogenase: putA.
* L-1-Pyrroline-3-hydroxy-5-carboxylate => L-erythro-4-Hydroxyglutamate. L-1-Pyrroline-3-hydroxy-5-carboxylate + NAD+ + 2 H2O <=> L-erythro-4-Hydroxyglutamate + NADH + H+ (R04444, EC 1.2.1.88). Catalysed by RHH-type transcriptional regulator, proline utilization regulon repressor / proline dehydrogenase / delta 1-pyrroline-5-carboxylate dehydrogenase: putA.
* L-1-Pyrroline-3-hydroxy-5-carboxylate => L-erythro-4-Hydroxyglutamate. L-1-Pyrroline-3-hydroxy-5-carboxylate + NADP+ + 2 H2O <=> L-erythro-4-Hydroxyglutamate + NADPH + H+ (R04445, EC 1.2.1.88). Catalysed by RHH-type transcriptional regulator, proline utilization regulon repressor / proline dehydrogenase / delta 1-pyrroline-5-carboxylate dehydrogenase: putA.
* Peptide => L-Proline. Peptide + H2O <=> L-Proline + Peptide (R00135, EC 3.4.11.5). Catalysed by proline iminopeptidase: A3862_29015.

[Modules complete in this genome]
* Polyamine biosynthesis, arginine => ornithine => putrescine (M00134)
* Proline biosynthesis, glutamate => proline (M00015)
* Proline degradation, proline => glutamate (M00970)
